Glycine and Serine Metabolism in an organism or community that the file does not name
Subsystem of YH_bin_16_pep (JianfengLiu1/Biohydrogen_GEMs_iMeta), a genome-scale metabolic model of an organism or community that the file does not name. It holds 10 reactions and 11 genes.
The model file names no subsystems; reactions are grouped by the subsystem or pathway that their identifiers have in BiGG, VMH, KEGG or MetaCyc, so a group may be only a fragment of its pathway.

reaction | equation | compartment | EC | gene rule | PMID
GLYCK2: Glycerate kinase | ATP + (R)-Glycerate -> D-Glycerate 2-phosphate + ADP + H+ | cytosol | 2.7.1.165, 2.7.1.31 | - | -
PGCD: Phosphoglycerate dehydrogenase | 3-Phospho-D-glycerate + NAD+ -> 3-Phosphohydroxypyruvate + H+ + NADH | cytosol | 1.1.1.95 | YH_bin_16_GM000119 or YH_bin_16_GM000147 or YH_bin_16_GM000462 or YH_bin_16_GM001555 | -
PSERT: Phosphoserine transaminase | 3-Phosphohydroxypyruvate + L-Glutamate -> 2-Oxoglutarate + O-Phospho-L-serine | cytosol | 2.6.1.52 | - | -
PSP_L: Phosphoserine phosphatase (L-serine) | H2O + O-Phospho-L-serine -> Phosphate + L-Serine | cytosol | 3.1.3.3 | - | -
GHMT2r: Glycine hydroxymethyltransferase, reversible | L-Serine + 5,6,7,8-Tetrahydrofolate <-> Glycine + H2O + 5,10-Methylenetetrahydrofolate | cytosol | 2.1.2.1 | YH_bin_16_GM000351 or YH_bin_16_GM001634 | -
GLYAT: Glycine C-acetyltransferase | Acetyl-CoA + Glycine <-> L-2-Amino-3-oxobutanoate + CoA | cytosol | 2.3.1.29, 2.3.1.37 | YH_bin_16_GM000114 | -
4HTHRA: 4-hydroxy-L-threonine aldolase | 4-Hydroxy-L-threonine <-> Glycolaldehyde + Glycine | cytosol | - | - | -
AGTi: Alanine glyoxylate aminotransferase  irreversible | L-Alanine + Glyoxylate <-> Glycine + Pyruvate | cytosol | 2.6.1.44 | - | -
SERD_L: L-serine deaminase | L-Serine -> Ammonium + Pyruvate | cytosol | 4.3.1.15, 4.3.1.17, 4.3.1.19 | YH_bin_16_GM000726 or YH_bin_16_GM001497 or YH_bin_16_GM001579 | -
THRD: L-threonine dehydrogenase | NAD+ + L-Threonine -> L-2-Amino-3-oxobutanoate + H+ + NADH | cytosol | 1.1.1.103 | YH_bin_16_GM000115 | -

Genes: YH_bin_16_GM000351, YH_bin_16_GM001634, YH_bin_16_GM000114, YH_bin_16_GM000119, YH_bin_16_GM000147, YH_bin_16_GM000462, YH_bin_16_GM001555, YH_bin_16_GM000726, YH_bin_16_GM001497, YH_bin_16_GM001579, YH_bin_16_GM000115